Pentose and glucuronate interconversions in an organism or community that the file does not name
Subsystem of SRR9205807.asm1 (Gibbons-Lab/2021_microbiome_course_data), a genome-scale metabolic model of an organism or community that the file does not name. It holds 3 reactions and 2 genes.
The model file names no subsystems; reactions are grouped by the subsystem or pathway that their identifiers have in BiGG, VMH, KEGG or MetaCyc, so a group may be only a fragment of its pathway.

- Alpha-L-Arabinan (3 subunits) + 2 H2O => 3 L-Arabinose in the extracellular space. Alpha-N-arabinofuranosidase, encoded by k141_39_21.
- D-Arabitol [extracellular space] + H+ [extracellular space] => D-Arabitol [cytosol] + H+ [cytosol]. D-arabinitol transport in via proton symporter, encoded by k141_58_203.
- D-Arabitol + NAD+ <=> H+ + NADH + D-Xylulose in the cytosol. D-arabitol dehydrogenase (EC 1.1.1.11), no gene assigned.

Genes: k141_39_21, k141_58_203